AGORA2 Escherichia coli P0304777 12: Ascorbate and aldarate metabolism
Organism: Escherichia coli P0304777 12
6 reactions and 4 genes.

reaction | equation | compartment | EC | gene rule | PMID
L-ascorbate 6-phosphate lactonase | L-ascorbate-6-phosphate + Water -> 3-keto-L-gulonate-6-phosphate + proton | cytosol | 3.1.1.- | ECP030477712_RS22620 | -
galactarate dehydratase | D-Galactarate -> 5-Dehydro-4-deoxy-D-glucarate + Water | cytosol | 4.2.1.42 | ECP030477712_RS16935 | -
5-dehydro-4-deoxyglucarate aldolase | 5-Dehydro-4-deoxy-D-glucarate -> 2-Hydroxy-3-oxopropanoate + Pyruvate | cytosol | 4.1.2.20 | ECP030477712_RS16925 | -
2-dehydro-3-deoxyglucarate aldolase (EC 4.1.2.20) | 2-Hydroxy-3-oxopropanoate + Pyruvate <-> 2-Dehydro-3-deoxy-D-glucarate | cytosol | 4.1.2.20 | ECP030477712_RS16925 | -
glucarate dehydratase | D-glucarate(2-) -> 5-Dehydro-4-deoxy-D-glucarate + Water | cytosol | 4.2.1.40 | ECP030477712_RS14950 | -
D-glucarate hydro-lyase | D-glucarate(2-) -> 2-Dehydro-3-deoxy-D-glucarate + Water | cytosol | 4.2.1.40 | ECP030477712_RS14950 | -

Genes: ECP030477712_RS16925, ECP030477712_RS22620, ECP030477712_RS16935, ECP030477712_RS14950